Arginine and proline metabolism in [Eubacterium] sp. CAG:786 (metagenomic species pangenome msp_0427)
Subsystem of Gut microbiome atlas model msp_0427, a genome-scale metabolic model of [Eubacterium] sp. CAG:786 (metagenomic species pangenome msp_0427). It holds 22 reactions.
The model file names no subsystems; reactions are grouped by the subsystem or pathway that their identifiers have in BiGG, VMH, KEGG or MetaCyc, so a group may be only a fragment of its pathway.

1. Urea-1-carboxylate amidohydrolase, EC 3.5.1.54
   H2O + 3 H+ + Allophanate -> 2 CO2 + 2 NH3  (cytosol)

2. L-Arginine iminohydrolase, EC 3.5.3.6
   H2O + L-Arginine -> NH3 + Citrulline  (cytosol)

3. L-Arginine carboxy-lyase, EC 4.1.1.19
   L-Arginine + H+ -> CO2 + Agmatine  (cytosol)

4. Agmatine amidinohydrolase, EC 3.5.3.11
   H2O + Agmatine -> Urea + Putrescine  (cytosol)

5. Agmatine iminohydrolase, EC 3.5.3.12
   H2O + Agmatine -> NH3 + N-Carbamoylputrescine  (cytosol)

6. N-Carbamoylputrescine amidohydrolase, EC 3.5.1.53
   H2O + 2 H+ + N-Carbamoylputrescine -> CO2 + NH3 + Putrescine  (cytosol)

7. L-Proline:NAD+ 5-oxidoreductase, EC 1.5.1.2
   NAD + L-Proline <-> NADH + H+ + 1-Pyrroline-5-carboxylate  (cytosol)

8. L-Proline:NADP+ 5-oxidoreductase, EC 1.5.1.2
   NADP + L-Proline <-> NADPH + H+ + 1-Pyrroline-5-carboxylate  (cytosol)

9. Creatinine amidohydrolase, EC 3.5.2.10
   H2O + Creatinine -> Creatine  (cytosol)

10. L-Histidine:4-aminobutanoate ligase (AMP-forming), EC 6.3.2.11
   ATP + L-Histidine + GABA -> PPi + AMP + Homocarnosine  (cytosol)

11. N2-Acetyl-L-ornithine:2-oxoglutarate aminotransferase, EC 2.6.1.11
   2-Oxoglutarate + N-Acetylornithine <-> L-Glutamate + 2-Acetamido-5-oxopentanoate  (cytosol)

12. ATP:L-glutamate 5-phosphotransferase, EC 2.7.2.11
   ATP + L-Glutamate + H+ <-> ADP + L-Glutamyl 5-phosphate  (cytosol)

13. L-Glutamate-5-semialdehyde:NADP+ 5-oxidoreductase (phosphorylationg), EC 1.2.1.41
   NADP + Phosphate + L-Glutamate5-semialdehyde <-> NADPH + L-Glutamyl 5-phosphate  (cytosol)

14. Acetyl-CoA:L-glutamate N-acetyltransferase, EC 2.3.1.1
   Acetyl-CoA + L-Glutamate -> CoA + H+ + N-Acetyl-L-glutamate  (cytosol)

15. N2-Acetyl-L-ornithine:L-glutamate N-acetyltransferase, EC 2.3.1.35
   L-Glutamate + N-Acetylornithine <-> Ornithine + N-Acetyl-L-glutamate  (cytosol)

16. L-Ornithine carboxy-lyase, EC 4.1.1.17
   Ornithine + H+ -> CO2 + Putrescine  (cytosol)

17. Carbamoyl-phosphate:L-ornithine carbamoyltransferase, EC 2.1.3.3
   Ornithine + Carbamoylphosphate -> Phosphate + 2 H+ + Citrulline  (cytosol)

18. ATP:N-acetyl-L-glutamate 5-phosphotransferase, EC 2.7.2.8
   ATP + H+ + N-Acetyl-L-glutamate <-> ADP + n-acetylglutamyl-phosphate  (cytosol)

19. N-Acetyl-L-glutamate-5-semialdehyde:NADP+ 5-oxidoreductase, EC 1.2.1.38
   NADP + Phosphate + 2-Acetamido-5-oxopentanoate <-> NADPH + n-acetylglutamyl-phosphate  (cytosol)

20. 4-Guanidinobutanamide amidohydrolase, EC 3.5.1.4
   H2O + 4-Guanidinobutanamide -> NH3 + 4-Guanidinobutanoate  (cytosol)

21. trans-4-Hydroxy-L-proline:NAD+ 5-oxidoreductase, EC 1.5.1.2, 1.5.1.12
   NAD + trans-4-Hydroxy-L-proline <-> NADH + H+ + 3-Hydroxy-L-1-pyrroline-5-carboxylate  (cytosol)

22. trans-4-Hydroxy-L-proline:NADP+ 5-oxidoreductase, EC 1.5.1.2, 1.5.1.12
   NADP + trans-4-Hydroxy-L-proline <-> NADPH + H+ + 3-Hydroxy-L-1-pyrroline-5-carboxylate  (cytosol)